One subsystem of AGORA2 Campylobacter coli LMG 9853, a genome-scale metabolic model of Campylobacter coli LMG 9853, version 2.01: 12 reactions and 11 genes.

reaction | equation | compartment | EC | gene rule | PMID
acyl-carrier protein synthase | apoprotein + CoA -> acyl carrier protein + H+ + adenosine 3,5-bismonophosphate(4-) | cytosol | 2.7.8.7 | CCO81_RS04540 | -
ATP:Pantothenate 4-Phosphotransferase | ATP + pantetheine <-> ADP + H+ + Pantetheine 4-phosphate | cytosol | 2.7.1.33 | 887307.3.276_9.peg | -
Phosphopantetheine Adenylyltransferase (Ec 2.7.7.3) | ATP + H+ + Pantetheine 4-phosphate -> Dephospho-CoA + Diphosphate | cytosol | - | 887307.3.548_15.peg | -
Dephospho Coenzyme A Kinase | ATP + Dephospho-CoA -> ADP + CoA + H+ | cytosol | 2.7.1.24 | 887307.3.932_12.peg | -
2 dehydropantoate formaldehyde lyase 3 methyl 2 oxobutanoate forming | 2-Dehydropantoate <-> 3-methyl-2-oxobutanoate + formaldehyde | cytosol | - | CCO81_RS00535 | -
3-methyl-2-oxobutanoate hydroxymethyltransferase | 3-methyl-2-oxobutanoate + H2O + 5,10-Methylenetetrahydrofolate -> 2-Dehydropantoate + 5,6,7,8-Tetrahydrofolate | cytosol | 2.1.2.11 | 887307.3.373.peg | -
2 dehydropantoate 2 reductase | 2-Dehydropantoate + H+ + NADPH <-> NADP+ + (R)-Pantoate | cytosol | 1.1.1.169 | CCO81_RS03295 or ilvC [WP_002776360.1] | -
pantothenate synthase | beta-alanine + ATP + (R)-Pantoate -> AMP + H+ + (R)-Pantothenate + Diphosphate | cytosol | 6.3.2.1 | 887307.3.374.peg | -
Pantothenate Kinase | ATP + (R)-Pantothenate -> D-4-Phosphopantothenate + ADP + H+ | cytosol | 2.7.1.33 | 887307.3.276_9.peg | -
Phosphopantothenate-Cysteine Ligase | D-4-Phosphopantothenate + ATP + L-cysteine -> N-((R)-4-Phosphopantothenoyl)-L-cysteine + AMP + H+ + Diphosphate | cytosol | 6.3.2.-, 6.3.2.5 | CCO81_RS00895 | -
Phosphopantothenoylcysteine Decarboxylase | N-((R)-4-Phosphopantothenoyl)-L-cysteine + H+ -> CO2 + Pantetheine 4-phosphate | cytosol | 4.1.1.36 | 887307.3.1552.peg | -
(R)-4-Phosphopantothenate:L-Cysteine Ligase Ec:6.3.2.5 | D-4-Phosphopantothenate + CTP + L-cysteine -> N-((R)-4-Phosphopantothenoyl)-L-cysteine + CMP + H+ + Diphosphate | cytosol | 6.3.2.5 | 887307.3.1552.peg | -

Genes: CCO81_RS00535, CCO81_RS04540, 887307.3.932_12.peg, CCO81_RS03295, ilvC, 887307.3.373.peg, 887307.3.374.peg, 887307.3.276_9.peg, 887307.3.1552.peg, CCO81_RS00895, 887307.3.548_15.peg

Subsystem: CoA synthesis